One subsystem of AGORA2 Klebsiella pneumoniae 1162281, a genome-scale metabolic model of Klebsiella pneumoniae 1162281, version 2.01: 5 reactions and 9 genes.
Reactions are grouped by the subsystem they have in other AGORA2 strains.

reaction | equation | compartment | EC | gene rule | PMID
GD1b synthase | CMP-N-acetyl-beta-neuraminate(2-) + ganglioside GM1 <-> CMP + GD1b + proton | cytoplasm | - | WP_004144656.1 or kp1162281_RS12785 | -
GD2 synthase | N-Acetyl-D-galactosaminyl-1,4-beta-N-acetylneuraminyl-2,3-alpha-D- galactosyl-1,4-beta-D-glucosylceramide + CMP-N-acetyl-beta-neuraminate(2-) <-> CMP + GD2 + proton | cytoplasm | - | WP_004144656.1 or kp1162281_RS12785 | -
GQ1 synthase | CMP-N-acetyl-beta-neuraminate(2-) + GT1a <-> CMP + GQ1 + proton | cytoplasm | - | WP_004144656.1 or kp1162281_RS12785 | -
GT1b synthase | CMP-N-acetyl-beta-neuraminate(2-) + N-acetylneuraminosyl-D-galactosyl-N-acetyl-D-galactosaminyl-(N-acetylneuraminosyl)-D-galactosyl-D-glucosylceramide dianion <-> CMP + GT1b + proton | cytoplasm | - | WP_004144656.1 or kp1162281_RS12785 | -
Sialidase, Cytosol (Neu2) | GT1b + Water -> N-acetylneuraminate + GD1b | cytoplasm | - | kp1162281_RS04005 or WP_019704750.1 or WP_019705230.1 or kp1162281_RS20615 or kp1162281_RS03690 or kp1162281_RS02770 or WP_019704825.1 | -

Subsystem: O-glycan degradation